One subsystem of AGORA2 Escherichia coli P0302293 4, a genome-scale metabolic model of Escherichia coli P0302293 4, version 2.01: 1146 reactions (part 3 of 6).

- cytosine [periplasm] + H+ [periplasm] → cytosine [cytosol] + H+ [cytosol]. cytosine transport in via proton symport, periplasmatic, no gene assigned.
- crotonobetaine [extracellular space] ⇌ crotonobetaine [periplasm]. crotonobetaine diffusion extracellular to periplasm, no gene assigned.
- crotonobetaine [cytosol] → crotonobetaine [periplasm]. Crotonobetaine transport, periplasmatic, no gene assigned.
- Cu2+ [extracellular space] ⇌ Cu2+ [periplasm]. Cu2+ diffusion extracellular to periplasm, no gene assigned.
- ATP [cytosol] + Cu2+ [periplasm] + H2O [cytosol] → ADP [cytosol] + Cu2+ [cytosol] + H+ [cytosol] + phosphate [cytosol]. Copper transport via ABC system, periplasmatic, no gene assigned.
- ATP [cytosol] + Cu2+ [cytosol] + H2O [cytosol] → ADP [cytosol] + Cu2+ [periplasm] + H+ [cytosol] + phosphate [cytosol]. Copper export via ATPase, periplasmatic, no gene assigned.
- cerivastatin-M1-glucuronide [extracellular space] ⇌ cerivastatin-M1-glucuronide [periplasm]. cerivastatin-M1-glucuronide diffusion extracellular to periplasm, no gene assigned.
- cerivastatin-M1-glucuronide [periplasm] + H+ [periplasm] → cerivastatin-M1-glucuronide [cytosol] + H+ [cytosol]. Glucuronate transport in via proton symport cerivastatin-M1-glucuronide, periplasmatic, no gene assigned.
- cerivastatin-M23-glucuronide [extracellular space] ⇌ cerivastatin-M23-glucuronide [periplasm]. cerivastatin-M23-glucuronide diffusion extracellular to periplasm, no gene assigned.
- cerivastatin-M23-glucuronide [periplasm] + H+ [periplasm] → cerivastatin-M23-glucuronide [cytosol] + H+ [cytosol]. Glucuronate transport in via proton symport cerivastatin-M23-glucuronide, periplasmatic, no gene assigned.
- Cyanate [extracellular space] ⇌ Cyanate [periplasm]. Cyanate diffusion extracellular to periplasm, no gene assigned.
- Cyanate [periplasm] + H+ [periplasm] → Cyanate [cytosol] + H+ [cytosol]. Cyanate transport via proton symport, periplasmatic, no gene assigned.
- Cytidine [extracellular space] ⇌ Cytidine [periplasm]. Cytidine diffusion extracellular to periplasm, no gene assigned.
- Cytidine [periplasm] + H+ [periplasm] → Cytidine [cytosol] + H+ [cytosol]. cytidine transport in via proton symport, periplasmatic, no gene assigned.
- Cytidine [periplasm] + Sodium [periplasm] → Cytidine [cytosol] + Sodium [cytosol]. Cytidine Transport in via Sodium Symport, periplasmatic, no gene assigned.
- Clonazepam [extracellular space] ⇌ Clonazepam [periplasm]. Clonazepam diffusion extracellular to periplasm, no gene assigned.
- Deaminated Amiodarone Glucuronide (M14) [extracellular space] ⇌ Deaminated Amiodarone Glucuronide (M14) [periplasm]. Deaminated Amiodarone Glucuronide (M14) diffusion extracellular to periplasm, no gene assigned.
- Deaminated Amiodarone Glucuronide (M14) [periplasm] + H+ [periplasm] → Deaminated Amiodarone Glucuronide (M14) [cytosol] + H+ [cytosol]. Glucuronate transport in via proton symport Deaminated Amiodarone Glucuronide (M14), periplasmatic, no gene assigned.
- Deaminated Amiodarone (M5) [cytosol] → Deaminated Amiodarone (M5) [periplasm]. beta-glucuronidase reaction product export Deaminated Amiodarone (M5), periplasmatic, no gene assigned.
- Deaminated Amiodarone (M5) [extracellular space] ⇌ Deaminated Amiodarone (M5) [periplasm]. Deaminated Amiodarone (M5) diffusion extracellular to periplasm, no gene assigned.
- 2-deoxyadenosine [extracellular space] ⇌ 2-deoxyadenosine [periplasm]. 2-deoxyadenosine diffusion extracellular to periplasm, no gene assigned.
- 2-deoxyadenosine [periplasm] + H+ [periplasm] ⇌ 2-deoxyadenosine [cytosol] + H+ [cytosol]. deoxyadenosine transport in via proton symport reversible, periplasmatic, no gene assigned.
- Diclofenac Acyl Glucuronide [extracellular space] ⇌ Diclofenac Acyl Glucuronide [periplasm]. Diclofenac Acyl Glucuronide diffusion extracellular to periplasm, no gene assigned.
- Diclofenac Acyl Glucuronide [periplasm] + H+ [periplasm] → Diclofenac Acyl Glucuronide [cytosol] + H+ [cytosol]. Glucuronate transport in via proton symport Diclofenac Acyl Glucuronide, periplasmatic, no gene assigned.
- Diclofenac [cytosol] → Diclofenac [periplasm]. beta-glucuronidase reaction product export Diclofenac, periplasmatic, no gene assigned.
- Diclofenac [extracellular space] ⇌ Diclofenac [periplasm]. Diclofenac diffusion extracellular to periplasm, no gene assigned.
- Deoxycytidine [extracellular space] ⇌ Deoxycytidine [periplasm]. Deoxycytidine diffusion extracellular to periplasm, no gene assigned.
- Deoxycytidine [periplasm] + H+ [periplasm] ⇌ Deoxycytidine [cytosol] + H+ [cytosol]. deoxycytidine transport in via proton symport reversible, periplasmatic, no gene assigned.
- Di-N-Desethylamiodarone Glucuronide Conjugate (DDEA_Glc) [extracellular space] ⇌ Di-N-Desethylamiodarone Glucuronide Conjugate (DDEA_Glc) [periplasm]. Di-N-Desethylamiodarone Glucuronide Conjugate (DDEA_Glc)  diffusion extracellular to periplasm, no gene assigned.
- Di-N-Desethylamiodarone Glucuronide Conjugate (DDEA_Glc) [periplasm] + H+ [periplasm] → Di-N-Desethylamiodarone Glucuronide Conjugate (DDEA_Glc) [cytosol] + H+ [cytosol]. Glucuronate transport in via proton symport Di-N-Desethylamiodarone Glucuronide Conjugate (DDEA_Glc), periplasmatic, no gene assigned.
- Di-N-Desethylamiodarone (DDEA) [cytosol] → Di-N-Desethylamiodarone (DDEA) [periplasm]. beta-glucuronidase reaction product export Di-N-Desethylamiodarone (DDEA), periplasmatic, no gene assigned.
- Di-N-Desethylamiodarone (DDEA) [extracellular space] ⇌ Di-N-Desethylamiodarone (DDEA) [periplasm]. Di-N-Desethylamiodarone (DDEA)  diffusion extracellular to periplasm, no gene assigned.
- Desmethylastemozole Glucuronide [extracellular space] ⇌ Desmethylastemozole Glucuronide [periplasm]. Desmethylastemozole Glucuronide diffusion extracellular to periplasm, no gene assigned.
- Desmethylastemozole Glucuronide [periplasm] + H+ [periplasm] → Desmethylastemozole Glucuronide [cytosol] + H+ [cytosol]. Glucuronate transport in via proton symport Desmethylastemozole Glucuronide, periplasmatic, no gene assigned.
- Desmethylastemizole [cytosol] → Desmethylastemizole [periplasm]. beta-glucuronidase reaction product export Desmethylastemizole, periplasmatic, no gene assigned.
- Desmethylastemizole [extracellular space] ⇌ Desmethylastemizole [periplasm]. Desmethylastemizole diffusion extracellular to periplasm, no gene assigned.
- Gemcitabine [extracellular space] ⇌ Gemcitabine [periplasm]. Gemcitabine diffusion extracellular to periplasm, no gene assigned.
- Gemcitabine + H2O + H+ → 2,2-Difluorodeoxyuridine + Ammonium in the periplasm. Cytidine Deaminase (Gemcitabine), periplasmatic, no gene assigned.
- 2,2-Difluorodeoxyuridine [extracellular space] ⇌ 2,2-Difluorodeoxyuridine [periplasm]. 2,2-Difluorodeoxyuridine diffusion extracellular to periplasm, no gene assigned.
- Deoxyguanosine [extracellular space] ⇌ Deoxyguanosine [periplasm]. Deoxyguanosine diffusion extracellular to periplasm, no gene assigned.
- Deoxyguanosine [periplasm] + H+ [periplasm] → Deoxyguanosine [cytosol] + H+ [cytosol]. deoxyguanosine transport in via proton symport, periplasmatic, no gene assigned.
- 5,6-Dihydro-5-fluorouracil [extracellular space] ⇌ 5,6-Dihydro-5-fluorouracil [periplasm]. 5,6-Dihydro-5-fluorouracil diffusion extracellular to periplasm, no gene assigned.
- 5,6-Dihydro-5-fluorouracil [periplasm] ⇌ 5,6-Dihydro-5-fluorouracil [cytosol]. 5,6-Dihydro 5-Fluoro Uracil Transport via Faciliated Diffusion, periplasmatic, no gene assigned.
- 2,3-dihydroxicinnamic acid [extracellular space] ⇌ 2,3-dihydroxicinnamic acid [periplasm]. 2,3-dihydroxicinnamic acid diffusion extracellular to periplasm, no gene assigned.
- 2,3-dihydroxicinnamic acid [periplasm] + H+ [periplasm] ⇌ 2,3-dihydroxicinnamic acid [cytosol] + H+ [cytosol]. 2,3-dihydroxicinnamic acid transport in via proton symport reversible, periplasmatic, no gene assigned.
- 3-(2,3-Dihydroxyphenyl)propanoate [extracellular space] ⇌ 3-(2,3-Dihydroxyphenyl)propanoate [periplasm]. 3-(2,3-Dihydroxyphenyl)propanoate diffusion extracellular to periplasm, no gene assigned.
- 3-(2,3-Dihydroxyphenyl)propanoate [periplasm] + H+ [periplasm] ⇌ 3-(2,3-Dihydroxyphenyl)propanoate [cytosol] + H+ [cytosol]. 3-(2,3-Dihydroxyphenyl)propanoate transport in via proton symport reversible, periplasmatic, no gene assigned.
- Digoxin 16-Glucuronide [extracellular space] ⇌ Digoxin 16-Glucuronide [periplasm]. Digoxin 16-Glucuronide diffusion extracellular to periplasm, no gene assigned.
- Digoxin 16-Glucuronide [periplasm] + H+ [periplasm] → Digoxin 16-Glucuronide [cytosol] + H+ [cytosol]. Glucuronate transport in via proton symport Digoxin 16-Glucuronide, periplasmatic, no gene assigned.
- Digoxin [cytosol] → Digoxin [periplasm]. beta-glucuronidase reaction product export Digoxin, periplasmatic, no gene assigned.
- Digoxin [extracellular space] ⇌ Digoxin [periplasm]. Digoxin diffusion extracellular to periplasm, no gene assigned.
- Deoxyinosine [extracellular space] ⇌ Deoxyinosine [periplasm]. Deoxyinosine diffusion extracellular to periplasm, no gene assigned.
- Deoxyinosine [periplasm] + H+ [periplasm] → Deoxyinosine [cytosol] + H+ [cytosol]. deoxyinosine transport in via proton symport, periplasmatic, no gene assigned.
- Deleobuvir Glucuronide [extracellular space] ⇌ Deleobuvir Glucuronide [periplasm]. Deleobuvir Glucuronide diffusion extracellular to periplasm, no gene assigned.
- Deleobuvir Glucuronide [periplasm] + H+ [periplasm] → Deleobuvir Glucuronide [cytosol] + H+ [cytosol]. Glucuronate transport in via proton symport Deleobuvir Glucuronide, periplasmatic, no gene assigned.
- Deleobuvir [cytosol] → Deleobuvir [periplasm]. beta-glucuronidase reaction product export Deleobuvir, periplasmatic, no gene assigned.
- Deleobuvir [extracellular space] ⇌ Deleobuvir [periplasm]. Deleobuvir diffusion extracellular to periplasm, no gene assigned.
- Dimethylamine [extracellular space] ⇌ Dimethylamine [periplasm]. Dimethylamine diffusion extracellular to periplasm, no gene assigned.
- Dimethylamine [periplasm] + H+ [periplasm] ⇌ Dimethylamine [cytosol] + H+ [cytosol]. Dimethylamine transport via proton symport, reversible, periplasmatic, no gene assigned.
- Dimethyl sulfoxide [extracellular space] ⇌ Dimethyl sulfoxide [periplasm]. Dimethyl sulfoxide diffusion extracellular to periplasm, no gene assigned.
- Dimethyl sulfide [extracellular space] ⇌ Dimethyl sulfide [periplasm]. Dimethyl sulfide diffusion extracellular to periplasm, no gene assigned.
- 5-O-Desmethyl Donepezil [cytosol] → 5-O-Desmethyl Donepezil [periplasm]. beta-glucuronidase reaction product export 5-O-Desmethyl Donepezil, periplasmatic, no gene assigned.
- 5-O-Desmethyl Donepezil [extracellular space] ⇌ 5-O-Desmethyl Donepezil [periplasm]. 5-O-Desmethyl Donepezil diffusion extracellular to periplasm, no gene assigned.
- 6-O-Desmethyldonepezil [cytosol] → 6-O-Desmethyldonepezil [periplasm]. beta-glucuronidase reaction product export 6-O-Desmethyldonepezil, periplasmatic, no gene assigned.
- 6-O-Desmethyldonepezil [extracellular space] ⇌ 6-O-Desmethyldonepezil [periplasm]. 6-O-Desmethyldonepezil diffusion extracellular to periplasm, no gene assigned.
- Donepezil Metabolite M11 [extracellular space] ⇌ Donepezil Metabolite M11 [periplasm]. Donepezil Metabolite M11 diffusion extracellular to periplasm, no gene assigned.
- Donepezil Metabolite M11 [periplasm] + H+ [periplasm] → Donepezil Metabolite M11 [cytosol] + H+ [cytosol]. Glucuronate transport in via proton symport Donepezil Metabolite M11, periplasmatic, no gene assigned.
- Donepezil Metabolite M12 [extracellular space] ⇌ Donepezil Metabolite M12 [periplasm]. Donepezil Metabolite M12 diffusion extracellular to periplasm, no gene assigned.
- Donepezil Metabolite M12 [periplasm] + H+ [periplasm] → Donepezil Metabolite M12 [cytosol] + H+ [cytosol]. Glucuronate transport in via proton symport Donepezil Metabolite M12, periplasmatic, no gene assigned.
- Donepezil Metabolite M13 [extracellular space] ⇌ Donepezil Metabolite M13 [periplasm]. Donepezil Metabolite M13 diffusion extracellular to periplasm, no gene assigned.
- Donepezil Metabolite M13 [periplasm] + H+ [periplasm] → Donepezil Metabolite M13 [cytosol] + H+ [cytosol]. Glucuronate transport in via proton symport Donepezil Metabolite M13, periplasmatic, no gene assigned.
- Donepezil Metabolite M14 [extracellular space] ⇌ Donepezil Metabolite M14 [periplasm]. Donepezil Metabolite M14 diffusion extracellular to periplasm, no gene assigned.
- Donepezil Metabolite M14 [periplasm] + H+ [periplasm] → Donepezil Metabolite M14 [cytosol] + H+ [cytosol]. Glucuronate transport in via proton symport Donepezil Metabolite M14, periplasmatic, no gene assigned.
- Donepezil Metabolite M9 [cytosol] → Donepezil Metabolite M9 [periplasm]. beta-glucuronidase reaction product export Donepezil Metabolite M9, periplasmatic, no gene assigned.
- Donepezil Metabolite M9 [extracellular space] ⇌ Donepezil Metabolite M9 [periplasm]. Donepezil Metabolite M9 diffusion extracellular to periplasm, no gene assigned.
- Etravarine Dihydroxylated Glucuronide [extracellular space] ⇌ Etravarine Dihydroxylated Glucuronide [periplasm]. Etravarine Dihydroxylated Glucuronide diffusion extracellular to periplasm, no gene assigned.
- Etravarine Dihydroxylated Glucuronide [periplasm] + H+ [periplasm] → Etravarine Dihydroxylated Glucuronide [cytosol] + H+ [cytosol]. Glucuronate transport in via proton symport Etravarine Dihydroxylated Glucuronide, periplasmatic, no gene assigned.
- Etravarine Dihydroxylated (M4, M5, M6) [cytosol] → Etravarine Dihydroxylated (M4, M5, M6) [periplasm]. beta-glucuronidase reaction product export Etravarine Dihydroxylated (M4  M5  M6), periplasmatic, no gene assigned.
- Etravarine Dihydroxylated (M4, M5, M6) [extracellular space] ⇌ Etravarine Dihydroxylated (M4, M5, M6) [periplasm]. Etravarine Dihydroxylated (M4, M5, M6) diffusion extracellular to periplasm, no gene assigned.
- Dihydroxyvoriconazole Glucuronide [extracellular space] ⇌ Dihydroxyvoriconazole Glucuronide [periplasm]. Dihydroxyvoriconazole Glucuronide diffusion extracellular to periplasm, no gene assigned.
- Dihydroxyvoriconazole Glucuronide [periplasm] + H+ [periplasm] → Dihydroxyvoriconazole Glucuronide [cytosol] + H+ [cytosol]. Glucuronate transport in via proton symport Dihydroxyvoriconazole Glucuronide, periplasmatic, no gene assigned.
- Dihydroxyvoriconazole [cytosol] → Dihydroxyvoriconazole [periplasm]. beta-glucuronidase reaction product export Dihydroxyvoriconazole, periplasmatic, no gene assigned.
- Dihydroxyvoriconazole [extracellular space] ⇌ Dihydroxyvoriconazole [periplasm]. Dihydroxyvoriconazole diffusion extracellular to periplasm, no gene assigned.
- 2-deoxy-D-ribose [extracellular space] ⇌ 2-deoxy-D-ribose [periplasm]. 2-deoxy-D-ribose diffusion extracellular to periplasm, no gene assigned.
- ATP [cytosol] + 2-deoxy-D-ribose [periplasm] + H2O [cytosol] → ADP [cytosol] + 2-deoxy-D-ribose [cytosol] + H+ [cytosol] + phosphate [cytosol]. Deoxyribose transport via ABC system, periplasmatic, no gene assigned.
- Deoxyuridine [extracellular space] ⇌ Deoxyuridine [periplasm]. Deoxyuridine diffusion extracellular to periplasm, no gene assigned.
- Deoxyuridine [periplasm] + H+ [periplasm] → Deoxyuridine [cytosol] + H+ [cytosol]. deoxyuridine transport in via proton symport, periplasmatic, no gene assigned.
- Dextrorphan O-Glucuronide [extracellular space] ⇌ Dextrorphan O-Glucuronide [periplasm]. Dextrorphan O-Glucuronide diffusion extracellular to periplasm, no gene assigned.
- Dextrorphan O-Glucuronide [periplasm] + H+ [periplasm] → Dextrorphan O-Glucuronide [cytosol] + H+ [cytosol]. Glucuronate transport in via proton symport Dextrorphan O-Glucuronide, periplasmatic, no gene assigned.
- Dextrorphan [cytosol] → Dextrorphan [periplasm]. beta-glucuronidase reaction product export Dextrorphan, periplasmatic, no gene assigned.
- Dextrorphan [extracellular space] ⇌ Dextrorphan [periplasm]. Dextrorphan diffusion extracellular to periplasm, no gene assigned.
- Efavirenz Glucuronide [extracellular space] ⇌ Efavirenz Glucuronide [periplasm]. Efavirenz Glucuronide diffusion extracellular to periplasm, no gene assigned.
- Efavirenz Glucuronide [periplasm] + H+ [periplasm] → Efavirenz Glucuronide [cytosol] + H+ [cytosol]. Glucuronate transport in via proton symport Efavirenz Glucuronide, periplasmatic, no gene assigned.
- Efavirenz [cytosol] → Efavirenz [periplasm]. beta-glucuronidase reaction product export Efavirenz, periplasmatic, no gene assigned.
- Efavirenz [extracellular space] ⇌ Efavirenz [periplasm]. Efavirenz diffusion extracellular to periplasm, no gene assigned.
- Eltrombopag Glucuronide (M2) [extracellular space] ⇌ Eltrombopag Glucuronide (M2) [periplasm]. Eltrombopag Glucuronide (M2) diffusion extracellular to periplasm, no gene assigned.
- Eltrombopag Glucuronide (M2) [periplasm] + H+ [periplasm] → Eltrombopag Glucuronide (M2) [cytosol] + H+ [cytosol]. Glucuronate transport in via proton symport Eltrombopag Glucuronide (M2), periplasmatic, no gene assigned.
- Eltrombopag M3 (Glucuronide Conjugate) [extracellular space] ⇌ Eltrombopag M3 (Glucuronide Conjugate) [periplasm]. Eltrombopag M3 (Glucuronide Conjugate) diffusion extracellular to periplasm, no gene assigned.
- Eltrombopag M3 (Glucuronide Conjugate) [periplasm] + H+ [periplasm] → Eltrombopag M3 (Glucuronide Conjugate) [cytosol] + H+ [cytosol]. Glucuronate transport in via proton symport Eltrombopag M3 (Glucuronide Conjugate), periplasmatic, no gene assigned.
- Eltrombopag M4 (Glucuronide Conjugate) [extracellular space] ⇌ Eltrombopag M4 (Glucuronide Conjugate) [periplasm]. Eltrombopag M4 (Glucuronide Conjugate) diffusion extracellular to periplasm, no gene assigned.
- Eltrombopag M4 (Glucuronide Conjugate) [periplasm] + H+ [periplasm] → Eltrombopag M4 (Glucuronide Conjugate) [cytosol] + H+ [cytosol]. Glucuronate transport in via proton symport Eltrombopag M4 (Glucuronide Conjugate), periplasmatic, no gene assigned.
- Eltrombopag [cytosol] → Eltrombopag [periplasm]. beta-glucuronidase reaction product export Eltrombopag, periplasmatic, no gene assigned.
- Eltrombopag [extracellular space] ⇌ Eltrombopag [periplasm]. Eltrombopag diffusion extracellular to periplasm, no gene assigned.
- 17beta-estradiol 3-glucosiduronic acid [extracellular space] ⇌ 17beta-estradiol 3-glucosiduronic acid [periplasm]. 17beta-estradiol 3-glucosiduronic acid diffusion extracellular to periplasm, no gene assigned.
- 17beta-estradiol 3-glucosiduronic acid [periplasm] + H+ [periplasm] → 17beta-estradiol 3-glucosiduronic acid [cytosol] + H+ [cytosol]. Glucuronate transport in via proton symport estradiol-17-glucuronide, periplasmatic, no gene assigned.
- Estradiol c [cytosol] → Estradiol c [periplasm]. beta-glucuronidase reaction product export estradiol, periplasmatic, no gene assigned.
- Estradiol c [extracellular space] ⇌ Estradiol c [periplasm]. estradiol diffusion extracellular to periplasm, no gene assigned.
- 16-Glucuronide-estriol [extracellular space] ⇌ 16-Glucuronide-estriol [periplasm]. 16-Glucuronide-estriol diffusion extracellular to periplasm, no gene assigned.
- 16-Glucuronide-estriol [periplasm] + H+ [periplasm] → 16-Glucuronide-estriol [cytosol] + H+ [cytosol]. Glucuronate transport in via proton symport estriol-16-glucuronide, periplasmatic, no gene assigned.
- Estriol c [cytosol] → Estriol c [periplasm]. beta-glucuronidase reaction product export estriol, periplasmatic, no gene assigned.
- Estriol c [extracellular space] ⇌ Estriol c [periplasm]. estriol diffusion extracellular to periplasm, no gene assigned.
- estrone 3-glucosiduronic acid [extracellular space] ⇌ estrone 3-glucosiduronic acid [periplasm]. estrone 3-glucosiduronic acid diffusion extracellular to periplasm, no gene assigned.
- estrone 3-glucosiduronic acid [periplasm] + H+ [periplasm] → estrone 3-glucosiduronic acid [cytosol] + H+ [cytosol]. Glucuronate transport in via proton symport Estrone-3-glucuronide, periplasmatic, no gene assigned.
- Estrone cytosol [extracellular space] ⇌ Estrone cytosol [periplasm]. estrone diffusion extracellular to periplasm, no gene assigned.
- Estrone cytosol [cytosol] → Estrone cytosol [periplasm]. beta-glucuronidase reaction product export estrone, periplasmatic, no gene assigned.
- Ethanolamine [extracellular space] ⇌ Ethanolamine [periplasm]. etha[c] diffusion extracellular to periplasm, no gene assigned.
- Ethanolamine [periplasm] + H+ [periplasm] → Ethanolamine [cytosol] + H+ [cytosol]. Ethanolamine transport in via proton symport, periplasmatic, no gene assigned.
- ethanesulfonate [extracellular space] ⇌ ethanesulfonate [periplasm]. ethanesulfonate diffusion extracellular to periplasm, no gene assigned.
- ATP [cytosol] + ethanesulfonate [periplasm] + H2O [cytosol] → ADP [cytosol] + ethanesulfonate [cytosol] + H+ [cytosol] + phosphate [cytosol]. ethanesulfonate transport via ABC system, periplasmatic, no gene assigned.
- Ethanol [extracellular space] ⇌ Ethanol [periplasm]. ethanol diffusion extracellular to periplasm, no gene assigned.
- Ethanol [periplasm] + H+ [periplasm] ⇌ Ethanol [cytosol] + H+ [cytosol]. ethanol reversible transport via proton symport, periplasmatic, no gene assigned.
- Ezetimibe Glucuronide [extracellular space] ⇌ Ezetimibe Glucuronide [periplasm]. Ezetimibe Glucuronide diffusion extracellular to periplasm, no gene assigned.
- Ezetimibe Glucuronide [periplasm] + H+ [periplasm] → Ezetimibe Glucuronide [cytosol] + H+ [cytosol]. Glucuronate transport in via proton symport Ezetimibe Glucuronide, periplasmatic, no gene assigned.
- Ezetimibe [cytosol] → Ezetimibe [periplasm]. beta-glucuronidase reaction product export Ezetimibe, periplasmatic, no gene assigned.
- Ezetimibe [extracellular space] ⇌ Ezetimibe [periplasm]. Ezetimibe diffusion extracellular to periplasm, no gene assigned.
- formaldehyde [extracellular space] ⇌ formaldehyde [periplasm]. formaldehyde diffusion extracellular to periplasm, no gene assigned.
- formaldehyde [periplasm] ⇌ formaldehyde [cytosol]. Free Diffusion, periplasmatic, no gene assigned.
- 5-Fluorocytosine [extracellular space] ⇌ 5-Fluorocytosine [periplasm]. 5-Fluorocytosine diffusion extracellular to periplasm, no gene assigned.
- 5-Fluorocytosine [periplasm] ⇌ 5-Fluorocytosine [cytosol]. 5-fluorocytosine transport via Faciliated Diffusion, periplasmatic, no gene assigned.
- Fe2+ [extracellular space] ⇌ Fe2+ [periplasm]. Fe2+ diffusion extracellular to periplasm, no gene assigned.
- ATP [cytosol] + Fe2+ [periplasm] + H2O [cytosol] → ADP [cytosol] + Fe2+ [cytosol] + H+ [cytosol] + phosphate [cytosol]. iron (II) transport via ABC system, periplasmatic, no gene assigned.
- Fe3+ [extracellular space] ⇌ Fe3+ [periplasm]. Fe3+ diffusion extracellular to periplasm, no gene assigned.
- ATP [cytosol] + Fe3+ [periplasm] + H2O [cytosol] → ADP [cytosol] + Fe3+ [cytosol] + H+ [cytosol] + phosphate [cytosol]. iron (III) transport via ABC system, periplasmatic (EC 3.6.3.30), no gene assigned.
- Fe3+ [periplasm] → Fe3+ [cytosol]. iron III transport, periplasmatic, no gene assigned.
- Ferrichrome [extracellular space] ⇌ Ferrichrome [periplasm]. Ferrichrome diffusion extracellular to periplasm, no gene assigned.
- ATP [cytosol] + Ferrichrome [periplasm] + H2O [cytosol] → ADP [cytosol] + Ferrichrome [cytosol] + H+ [cytosol] + phosphate [cytosol]. Ferrichrome transport via ABC module, periplasmatic (EC 3.6.3.34), no gene assigned.
- Folate [cytosol] → Folate [periplasm]. Folate secretion, periplasmatic, no gene assigned.
- Folate [extracellular space] ⇌ Folate [periplasm]. Folate diffusion extracellular to periplasm, no gene assigned.
- Formate [extracellular space] ⇌ Formate [periplasm]. Formate diffusion extracellular to periplasm, no gene assigned.
- Formate [periplasm] + H+ [periplasm] ⇌ Formate [cytosol] + H+ [cytosol]. formate transport in via proton symport, periplasmatic, no gene assigned.
- D-Fructuronate [extracellular space] ⇌ D-Fructuronate [periplasm]. D-Fructuronate diffusion extracellular to periplasm, no gene assigned.
- D-Fructuronate [periplasm] + H+ [periplasm] ⇌ D-Fructuronate [cytosol] + H+ [cytosol]. D-fructuronate transport via proton symport, reversible, periplasmatic, no gene assigned.
- D-Fructose [extracellular space] ⇌ D-Fructose [periplasm]. D-Fructose diffusion extracellular to periplasm, no gene assigned.
- D-Fructose [periplasm] + Phosphoenolpyruvate [cytosol] → D-Fructose 1-phosphate [cytosol] + Pyruvate [cytosol]. D-fructose transport via PEP:Pyr PTS, periplasmatic, no gene assigned.
- L-Fucose 1-phosphate [extracellular space] ⇌ L-Fucose 1-phosphate [periplasm]. L-Fucose 1-phosphate diffusion extracellular to periplasm, no gene assigned.
- L-Fucose 1-phosphate [periplasm] + 2 phosphate [cytosol] ⇌ L-Fucose 1-phosphate [cytosol] + 2 phosphate [periplasm]. Fucose 1-phosphate transport via phosphate antiport, periplasmatic, no gene assigned.
- Fumarate [extracellular space] ⇌ Fumarate [periplasm]. Fumarate diffusion extracellular to periplasm, no gene assigned.
- Fumarate [periplasm] + 2 H+ [periplasm] → Fumarate [cytosol] + 2 H+ [cytosol]. Fumarate transport via proton symport (2 H), periplasmatic, no gene assigned.
- Fumarate [cytosol] ⇌ Fumarate [periplasm]. Fumarate transport via diffusion, periplasmatic, no gene assigned.
- Fumarate [periplasm] + H+ [periplasm] → Fumarate [cytosol] + H+ [cytosol]. fumarate irreversible transport via symport, periplasmatic, no gene assigned.
- fluvstatin-glucuronide [extracellular space] ⇌ fluvstatin-glucuronide [periplasm]. fluvstatin-glucuronide diffusion extracellular to periplasm, no gene assigned.
- fluvstatin-glucuronide [periplasm] + H+ [periplasm] → fluvstatin-glucuronide [cytosol] + H+ [cytosol]. Glucuronate transport in via proton symport fluvstatin-glucuronide, periplasmatic, no gene assigned.
- des-isopropyl-dihydro-fluvastatin-tetranor-glucuronide [extracellular space] ⇌ des-isopropyl-dihydro-fluvastatin-tetranor-glucuronide [periplasm]. des-isopropyl-dihydro-fluvastatin-tetranor-glucuronide diffusion extracellular to periplasm, no gene assigned.
- des-isopropyl-dihydro-fluvastatin-tetranor-glucuronide [periplasm] + H+ [periplasm] → des-isopropyl-dihydro-fluvastatin-tetranor-glucuronide [cytosol] + H+ [cytosol]. Glucuronate transport in via proton symport des-isopropyl-dihydro-fluvastatin-tetranor-glucuronide, periplasmatic, no gene assigned.
- des-isopropyl-dihydro-fluvastatin-tetranor [cytosol] → des-isopropyl-dihydro-fluvastatin-tetranor [periplasm]. beta-glucuronidase reaction product export des-isopropyl-dihydro-fluvastatin-tetranor, periplasmatic, no gene assigned.
- des-isopropyl-dihydro-fluvastatin-tetranor [extracellular space] ⇌ des-isopropyl-dihydro-fluvastatin-tetranor [periplasm]. des-isopropyl-dihydro-fluvastatin-tetranor diffusion extracellular to periplasm, no gene assigned.
- fluvastatin [cytosol] → fluvastatin [periplasm]. beta-glucuronidase reaction product export fluvastatin, periplasmatic, no gene assigned.
- fluvastatin [extracellular space] ⇌ fluvastatin [periplasm]. fluvastatin diffusion extracellular to periplasm, no gene assigned.
- D-Glucose 6-phosphate [extracellular space] ⇌ D-Glucose 6-phosphate [periplasm]. D-Glucose 6-phosphate diffusion extracellular to periplasm, no gene assigned.
- D-Glucose 6-phosphate [periplasm] + 2 phosphate [cytosol] → D-Glucose 6-phosphate [cytosol] + 2 phosphate [periplasm]. Glucose-6-phosphate transport via phosphate antiport, periplasmatic, no gene assigned.
- D-Galactonate [extracellular space] ⇌ D-Galactonate [periplasm]. D-Galactonate diffusion extracellular to periplasm, no gene assigned.
- D-Galactonate [periplasm] + H+ [periplasm] ⇌ D-Galactonate [cytosol] + H+ [cytosol]. D-galactonate transport via proton symport, reversible, periplasmatic, no gene assigned.
- D-Galactarate [extracellular space] ⇌ D-Galactarate [periplasm]. D-Galactarate diffusion extracellular to periplasm, no gene assigned.
- D-Galactarate [periplasm] + H+ [periplasm] ⇌ D-Galactarate [cytosol] + H+ [cytosol]. galactarate transport in via proton symport, periplasmatic, no gene assigned.
- galactitol [extracellular space] ⇌ galactitol [periplasm]. galactitol diffusion extracellular to periplasm, no gene assigned.
- galactitol [periplasm] + Phosphoenolpyruvate [cytosol] → Galactitol 1-phosphate [cytosol] + Pyruvate [cytosol]. Galactitol transport via PEP:Pyr PTS, periplasmatic, no gene assigned.
- D-Galacturonate [cytosol] + H+ [cytosol] ⇌ D-Galacturonate [periplasm] + H+ [periplasm]. galacturonate transport in via proton symport, periplasmatic, no gene assigned.
- D-Galacturonate [extracellular space] ⇌ D-Galacturonate [periplasm]. D-Galacturonate diffusion extracellular to periplasm, no gene assigned.
- D-Galactose [extracellular space] ⇌ D-Galactose [periplasm]. D-Galactose diffusion extracellular to periplasm, no gene assigned.
- ATP [cytosol] + D-Galactose [periplasm] + H2O [cytosol] → ADP [cytosol] + D-Galactose [cytosol] + H+ [cytosol] + phosphate [cytosol]. D-galactose transport via ABC system, periplasmatic (EC 3.6.3.17), no gene assigned.
- D-Galactose [periplasm] ⇌ D-Galactose [cytosol]. Galactose Transport (Uniport), periplasmatic, no gene assigned.
- D-Galactose [periplasm] + 2 H+ [periplasm] → D-Galactose [cytosol] + 2 H+ [cytosol]. D-Galactose Transport via Proton Symport, periplasmatic, no gene assigned.
- D-Glucosamine [extracellular space] ⇌ D-Glucosamine [periplasm]. D-Glucosamine diffusion extracellular to periplasm, no gene assigned.
- D-Glucosamine [periplasm] + Phosphoenolpyruvate [cytosol] → D-Glucosamine 6-phosphate [cytosol] + Pyruvate [cytosol]. D-glucosamine transport via PEP:Pyr PTS, periplasmatic, no gene assigned.
- gamma-butyrobetaine [cytosol] → gamma-butyrobetaine [periplasm]. gamma-butyrobetaine transport, periplasmatic, no gene assigned.
- glucuronide-conjugate of 3-methoxy-acetaminophen [extracellular space] ⇌ glucuronide-conjugate of 3-methoxy-acetaminophen [periplasm]. glucuronide-conjugate of 3-methoxy-acetaminophen diffusion extracellular to periplasm, no gene assigned.
- glucuronide-conjugate of 3-methoxy-acetaminophen [periplasm] + H+ [periplasm] → glucuronide-conjugate of 3-methoxy-acetaminophen [cytosol] + H+ [cytosol]. Glucuronate transport in via proton symport glucuronide-conjugate of 3-methoxy-acetaminophen, periplasmatic, no gene assigned.
- D-gluconate [extracellular space] ⇌ D-gluconate [periplasm]. D-gluconate diffusion extracellular to periplasm, no gene assigned.
- D-gluconate [periplasm] + H+ [periplasm] ⇌ D-gluconate [cytosol] + H+ [cytosol]. D-gluconate transport via proton symport, reversible, periplasmatic, no gene assigned.
- D-glucarate(2-) [extracellular space] ⇌ D-glucarate(2-) [periplasm]. D-glucarate(2-) diffusion extracellular to periplasm, no gene assigned.
- D-glucarate(2-) [periplasm] + H+ [periplasm] ⇌ D-glucarate(2-) [cytosol] + H+ [cytosol]. glucarate transport in via proton symport, periplasmatic, no gene assigned.
- D-glucuronate [extracellular space] ⇌ D-glucuronate [periplasm]. D-glucuronate diffusion extracellular to periplasm, no gene assigned.
- D-glucuronate [periplasm] + H+ [periplasm] ⇌ D-glucuronate [cytosol] + H+ [cytosol]. glucuronate transport in via proton symport, periplasmatic, no gene assigned.
- D-glucose [extracellular space] ⇌ D-glucose [periplasm]. D-glucose diffusion extracellular to periplasm, no gene assigned.
- ATP [cytosol] + D-glucose [periplasm] + H2O [cytosol] → ADP [cytosol] + D-glucose [cytosol] + H+ [cytosol] + phosphate [cytosol]. D-glucose transport via ABC system, periplasmatic (EC 3.6.3.17), no gene assigned.
- D-glucose [periplasm] + Phosphoenolpyruvate [cytosol] → D-Glucose 6-phosphate [cytosol] + Pyruvate [cytosol]. D-glucose transport via PEP:Pyr PTS, periplasmatic, no gene assigned.
- L-glutamine [extracellular space] ⇌ L-glutamine [periplasm]. L-glutamine diffusion extracellular to periplasm, no gene assigned.
- ATP [cytosol] + L-glutamine [periplasm] + H2O [cytosol] → ADP [cytosol] + L-glutamine [cytosol] + H+ [cytosol] + phosphate [cytosol]. L-glutamine transport via ABC system, periplasmatic (EC 3.6.3.21), no gene assigned.
- L-glutamine [periplasm] + H+ [periplasm] ⇌ L-glutamine [cytosol] + H+ [cytosol]. L-glutamine reversible transport via proton symport, periplasmatic, no gene assigned.
- Galantamine Glucuronide [extracellular space] ⇌ Galantamine Glucuronide [periplasm]. Galantamine Glucuronide diffusion extracellular to periplasm, no gene assigned.
- Galantamine Glucuronide [periplasm] + H+ [periplasm] → Galantamine Glucuronide [cytosol] + H+ [cytosol]. Glucuronate transport in via proton symport Galantamine Glucuronide, periplasmatic, no gene assigned.
- Galantamine [cytosol] → Galantamine [periplasm]. beta-glucuronidase reaction product export Galantamine, periplasmatic, no gene assigned.
- Galantamine [extracellular space] ⇌ Galantamine [periplasm]. Galantamine diffusion extracellular to periplasm, no gene assigned.
- L-glutamate [extracellular space] ⇌ L-glutamate [periplasm]. L-glutamate diffusion extracellular to periplasm, no gene assigned.
- ATP [cytosol] + L-glutamate [periplasm] + H2O [cytosol] → ADP [cytosol] + L-glutamate [cytosol] + H+ [cytosol] + phosphate [cytosol]. L-glutamate transport via ABC system, periplasmatic (EC 3.6.3.21), no gene assigned.
- L-glutamate [periplasm] + H+ [periplasm] → L-glutamate [cytosol] + H+ [cytosol]. L-glutamate transport in via proton symport, periplasmatic, no gene assigned.
- L-glutamate [periplasm] + Sodium [periplasm] → L-glutamate [cytosol] + Sodium [cytosol]. Major Facilitator (Mfs) Tcdb:2.A.18.6.3, periplasmatic, no gene assigned.

Subsystem: Transport, periplasmatic